Gut microbiome atlas model msp_0686: Primary bile acid biosynthesis
Organism: [Ruminococcus] sp. CAG:382 (metagenomic species pangenome msp_0686)
10 reactions.
The model file names no subsystems; reactions are grouped by the subsystem or pathway that their identifiers have in BiGG, VMH, KEGG or MetaCyc, so a group may be only a fragment of its pathway.

1. Taurocholate amidohydrolase, EC 3.5.1.24
   H2O + Taurocholate ⇌ Taurine + Cholate  (cytosol)

2. chenodeoxycholoyltaurine amidohydrolase, EC 3.5.1.24, 3.5.1.74
   H2O + Taurochenodeoxycholate ⇌ Taurine + Chenodiol  (cytosol)

3. Chenodeoxycholate:CoA ligase (AMP-forming), EC 6.2.1.7
   ATP + CoA + H+ + Chenodiol → PPi + AMP + Chenodeoxycholoyl-CoA  (cytosol)

4. Glycochenodeoxycholate amidohydrolase, EC 3.5.1.24
   H2O + Glycochenodeoxycholate ⇌ Glycine + Chenodiol  (cytosol)

5. Glycocholate amidohydrolase, EC 3.5.1.24
   H2O + Glycocholate ⇌ Glycine + Cholate  (cytosol)

6. Cholate:CoA ligase (AMP-forming), EC 6.2.1.7
   ATP + CoA + H+ + Cholate → PPi + AMP + Choloyl-CoA  (cytosol)

7. 3alpha,7alpha-Dihydroxy-5beta-cholestane:NAD+ oxidoreductase, EC 1.1.1.50, 1.1.1.53
   NADH + H+ + 7alpha-Hydroxy-5beta-cholestan-3-one → NAD + 5beta-Cholestane-3alpha,7alpha-diol  (cytosol)

8. 3alpha,7alpha-Dihydroxy-5beta-cholestane:NADP+ oxidoreductase, EC 1.1.1.50, 1.1.1.53
   NADPH + H+ + 7alpha-Hydroxy-5beta-cholestan-3-one → NADP + 5beta-Cholestane-3alpha,7alpha-diol  (cytosol)

9. 3alpha,7alpha,12alpha-Trihydroxy-5beta-cholestane:NAD+, EC 1.1.1.50, 1.1.1.53
   NADH + H+ + 7alpha,12alpha-Dihydroxy-5beta-cholestan-3-one → NAD + 3alpha,7alpha,12alpha-Trihydroxycoprostane  (cytosol)

10. 3alpha,7alpha,12alpha-Trihydroxy-5beta-cholestane:NADP+, EC 1.1.1.50, 1.1.1.53
   NADPH + H+ + 7alpha,12alpha-Dihydroxy-5beta-cholestan-3-one → NADP + 3alpha,7alpha,12alpha-Trihydroxycoprostane  (cytosol)